One subsystem of 39777.9 (emmamglass/PATHGENN), a genome-scale metabolic model of Veillonella atypica: 20 reactions and 25 genes.
The model file names no subsystems; reactions are grouped by the subsystem or pathway that their identifiers have in BiGG, VMH, KEGG or MetaCyc, so a group may be only a fragment of its pathway.
Identifiers like vat:B7L28_03165 are KEGG genes, often of other species, which seem to stand in for this genome's matching genes.

reaction | equation | compartment | EC | gene rule | PMID
RXN-6182 | 6-O-phosphonato-alpha-D-glucopyranose <=> 6-O-phosphonato-beta-D-fructofuranose | cytosol | 5.3.1.9 | vat:B7L28_03165 | -
D-fructose 1,6-diphosphatase | 1,6-di-O-phosphonato-beta-D-fructofuranose + H2O <=> 6-O-phosphonato-beta-D-fructofuranose + Phosphate | cytosol | 3.1.3.11 | vat:B7L28_02675 | -
6-phosphofructokinase | ATP + 6-O-phosphonato-beta-D-fructofuranose <=> ADP + H+ + 1,6-di-O-phosphonato-beta-D-fructofuranose | cytosol | 2.7.1.11 | vat:B7L28_05290 | -
1,6-Diphosphofructose aldolase | 1,6-di-O-phosphonato-beta-D-fructofuranose <=> Glycerone-phosphate + Glyceraldehyde3-phosphate | cytosol | 4.1.2.13 | vat:B7L28_05700 | -
Triosephosphate Isomerase | Glyceraldehyde3-phosphate <=> Glycerone-phosphate | cytosol | 5.3.1.1 | vat:B7L28_05370 | -
3-phosphoglyceraldehyde dehydrogenase | NAD + Phosphate + Glyceraldehyde3-phosphate <=> 1,3-Bisphospho-D-glycerate + NADH + H+ | cytosol | 1.2.1.12, 1.2.1.59 | vat:B7L28_05380 | -
3-PGK | ATP + 3-Phosphoglycerate <=> ADP + 1,3-Bisphospho-D-glycerate | cytosol | 2.7.2.3 | dsd:GD606_04755 or vat:B7L28_05375 | -
ATP:oxaloacetate carboxy-lyase (transphosphorylating) | ATP + Oxaloacetate <=> ADP + CO2 + Phosphoenolpyruvate | cytosol | 4.1.1.49 | vat:B7L28_00925 | -
ATP:pyruvate 2-O-phosphotransferase | ADP + Phosphoenolpyruvate + H+ <=> ATP + Pyruvate | cytosol | 2.7.1.40 | vat:B7L28_07105 | -
pyruvate synthase | CoA + Pyruvate + 2 Oxidizedferredoxin <=> CO2 + Acetyl-CoA + H+ + 2 Reducedferredoxin | cytosol | 1.2.7.-, 1.2.7.1 | vat:B7L28_07430 or vat:B7L28_07425 or vat:B7L28_07045 | -
pyruvate dehydrogenase E1 component alpha subunit | Pyruvate + TPP + H+ => CO2 + 2-Hydroxyethyl-ThPP | cytosol | 1.2.4.1, 2.2.1.6, 4.1.1.1 | vat:B7L28_07275 or vat:B7L28_06625 or vat:B7L28_06630 or vat:B7L28_07280 | -
(S)-Lactate:NAD+ oxidoreductase | NAD + L-Lactate <=> NADH + Pyruvate + H+ | cytosol | 1.1.1.27 | vat:B7L28_02575 | -
14-3-2-protein | 2-Phospho-D-glycerate <=> H2O + Phosphoenolpyruvate | cytosol | 4.2.1.11 | vat:B7L28_05360 | -
Phosphoglucomutase | Glucose-1-phosphate <=> D-glucose-6-phosphate | cytosol | 5.4.2.2, 5.4.2.5 | salx:SALLE_v1c03860 or vat:B7L28_07890 | -
Glucose-6-Phosphate Isomerase | D-glucose-6-phosphate <=> beta-D-Glucose 6-phosphate | cytosol | 5.1.3.15, 5.3.1.9 | vat:B7L28_03165 | -
Glucose-6-Phosphate Isomerase | beta-D-Glucose 6-phosphate <=> D-fructose-6-phosphate | cytosol | 5.3.1.9 | vat:B7L28_03165 | -
Enzyme N6-(Dihydrolipoyl)Lysine:Nad+ Oxidoreductase; Dihydrolipoyl Dehydrogenase | Dihydrolipoamide-E + NAD <=> Enzyme N6-(lipoyl)lysine + NADH + H+ | cytosol | 1.8.1.4 | tpe:Tpen_1824 | -
2-Phospho-D-glycerate 2,3-phosphomutase | 3-Phosphoglycerate <=> 2-Phospho-D-glycerate | cytosol | 5.4.2.1, 5.4.2.11, 5.4.2.12 | vat:B7L28_05365 | -
ALCOHOL-DEHYDROG-RXN | Ethanol + NAD <=> NADH + H+ + Acetaldehyde | cytosol | 1.1.1.1, 1.1.1.71 | toc:Toce_0214 | -
Aldehyde Dehydrogenase, Putative (Aldh) | H2O + NAD + Acetaldehyde <=> NADH + Acetate + 2 H+ | cytosol | 1.2.1.3, 1.2.1.5 | vat:B7L28_07005 | -

Subsystem: Glycolysis / Gluconeogenesis